Arginine and proline metabolism in Lwoffella lincolnii
Subsystem of 90241.3 (emmamglass/ProbioticsAndWomensHealth), a genome-scale metabolic model of Lwoffella lincolnii. It holds 21 reactions and 16 genes.
The model file names no subsystems; reactions are grouped by the subsystem or pathway that their identifiers have in BiGG, VMH, KEGG or MetaCyc, so a group may be only a fragment of its pathway.
The model names genes by KEGG entries, such as acb:A1S_1269. These are probably homologs, not this organism's own genes.

1. Urea-1-carboxylate amidohydrolase, EC 3.5.1.54
   Allophanate + H2O + 3 H+ → 2 CO2 + 2 NH3  (cytosol)
   Genes: acb:A1S_1269 or ndp:E2C04_14660 or rle:pRL100433

2. L-erythro-4-Hydroxyglutamate:NAD+ oxidoreductase, EC 1.5.1.12, 1.5.99.8
   4-Hydroxy-L-glutamate + NADH + 2 H+ ⇌ L-4-Hydroxyglutamatesemialdehyde + H2O + NAD  (cytosol)
   Genes: tii:DY252_15065 or psyc:DABAL43B_1703

3. N-acetyl-L-citrulline amidohydrolase, EC 3.5.1.16
   N-Acetyl-L-citrulline + H2O ⇌ Citrulline + Acetate  (cytosol)
   Genes: psyy:DLE54_08830

4. 2-N-acetyl-L-ornithine amidohydrolase, EC 3.5.1.14, 3.5.1.16
   N-Acetylornithine + H2O ⇌ Ornithine + Acetate  (cytosol)
   Genes: psyy:DLE54_08830

5. Ornithine Decarboxylase, EC 4.1.1.17
   Ornithine + H+ → Putrescine + CO2  (cytosol)
   Genes: psya:AOT82_1782

6. Carboxyspermidine:Nadp+ Oxidoreductase, EC 1.5.1.-, 1.5.1.43
   NADPH + H+ + Putrescine + L-Aspartate4-semialdehyde ⇌ (2S)-2-amino-5-[(3-aminopropyl)amino]pentanoate + H2O + NADP  (cytosol)
   Genes: vbr:A6E01_05850

7. carboxyspermidine carboxy-lyase (spermidine-forming), EC 4.1.1.-, 4.1.1.96
   (2S)-2-amino-5-[(3-aminopropyl)amino]pentanoate + H+ → Spermidine + CO2  (cytosol)
   Genes: psyg:AK825_05905

8. L-Ornithine:2-oxo-acid aminotransferase, EC 2.6.1.13
   2-Oxoglutarate + Ornithine ⇌ L-Glutamate + L-Glutamate5-semialdehyde  (cytosol)
   Genes: mcs:DR90_97

9. L-Glutamate 5-semialdehyde:NAD+ oxidoreductase, EC 1.2.1.88, 1.5.1.12
   L-Glutamate5-semialdehyde + H2O + NAD ⇌ NADH + L-Glutamate + 2 H+  (cytosol)
   Genes: tii:DY252_15065 or psyc:DABAL43B_1703

10. Amino-Acid N-Acetyltransferase, EC 2.3.1.1
   Acetyl-CoA + L-Glutamate → N-Acetyl-L-glutamate + CoA + H+  (cytosol)
   Genes: hco:LOKO_00535

11. ARGINASE-RXN, EC 3.5.3.1
   H2O + L-Arginine ⇌ Urea + Ornithine  (cytosol)
   Genes: mcat:MC25239_00022

12. Carbamoyl-phosphate:L-ornithine carbamoyltransferase, EC 2.1.3.3
   Ornithine + Carbamoylphosphate → Phosphate + H+ + Citrulline  (cytosol)
   Genes: rgn:RGna_12855

13. 1-pyrroline-5-carboxylate reductase, EC 1.5.1.2
   L-Proline + NADP ⇌ NADPH + 2 H+ + 1-Pyrroline-5-carboxylate  (cytosol)
   Genes: prw:PsycPRwf_0337

14. 1-pyrroline-5-carboxylate reductase, EC 1.5.1.2
   NAD + L-Proline ⇌ NADH + 2 H+ + 1-Pyrroline-5-carboxylate  (cytosol)
   Genes: prw:PsycPRwf_0337

15. HPROa, EC 1.5.1.2
   trans-4-Hydroxy-L-proline + NAD ⇌ 3-Hydroxy-L-1-pyrroline-5-carboxylate + NADH + 2 H+  (cytosol)
   Genes: prw:PsycPRwf_0337

16. L-hydroxyproline dehydrogenase (NADP), EC 1.5.1.2
   NADP + trans-4-Hydroxy-L-proline ⇌ NADPH + 2 H+ + 3-Hydroxy-L-1-pyrroline-5-carboxylate  (cytosol)
   Genes: prw:PsycPRwf_0337

17. Carboxynorspermidine:Nadp+ Oxidoreductase, EC 1.5.1.-, 1.5.1.43
   1,3-Propanediamine + NADPH + H+ + L-Aspartate4-semialdehyde ⇌ (2S)-2-amino-4-[(3-aminopropyl)amino]butanoate + H2O + NADP  (cytosol)
   Genes: vbr:A6E01_05850

18. carboxynorspermidine carboxy-lyase (norspermidine-forming), EC 4.1.1.-, 4.1.1.96
   (2S)-2-amino-4-[(3-aminopropyl)amino]butanoate + H+ → Bis(3-aminopropyl)amine + CO2  (cytosol)
   Genes: psyg:AK825_05905

19. N4-Acetylaminobutanal:NAD+ oxidoreductase, EC 1.2.1.3
   N4-Acetylaminobutanal + H2O + NAD ⇌ 4-Acetamidobutanoate + NADH + 2 H+  (cytosol)
   Genes: bxe:Bxe_A0172 or sld:T261_0279

20. 4-Aminobutyraldehyde:NAD+ oxidoreductase, EC 1.2.1.3
   4-Aminobutanal + H2O + NADP ⇌ GABA + NADPH + 2 H+  (cytosol)
   Genes: bxe:Bxe_A0172 or sld:T261_0279

21. 1-pyrroline dehydrogenase, EC 1.2.1.-, 1.2.1.19, 1.2.1.3
   H2O + NAD + 4-Aminobutanal ⇌ NADH + 2 H+ + GABA  (cytosol)
   Genes: bxe:Bxe_A0172 or sld:T261_0279

Genes: acb:A1S_1269, ndp:E2C04_14660, rle:pRL100433, tii:DY252_15065, psyc:DABAL43B_1703, psyy:DLE54_08830, psya:AOT82_1782, mcs:DR90_97, mcat:MC25239_00022, psyg:AK825_05905, hco:LOKO_00535, rgn:RGna_12855, prw:PsycPRwf_0337, vbr:A6E01_05850, bxe:Bxe_A0172, sld:T261_0279